Model Exported from COBRA Toolbox (27410/group-assingment-team-10): Alanine and Aspartate Metabolism
Organism: Yarrowia lipolytica CLIB122
15 reactions and 13 genes.

- 2_Oxoglutarate + L_Alanine ⇌ L_Glutamate + Pyruvate in the cytoplasm. L alanine transaminase (EC 2.6.1.2), encoded by YALI0D06325g.
- 2_Oxoglutarate + L_Aspartate ⇌ L_Glutamate + Oxaloacetate in the cytoplasm. aspartate transaminase (EC 2.6.1.1), encoded by YALI0F29337g.
- 2_Oxoglutarate + L_Alanine ⇌ L_Glutamate + Pyruvate in the mitochondrion. L alanine transaminase mitochondrial (EC 2.6.1.2), encoded by YALI0D06325g.
- 2_Oxoglutarate + L_Aspartate ⇌ L_Glutamate + Oxaloacetate in the mitochondrion. aspartate transaminase (EC 2.6.1.1), encoded by YALI0B02178g and YALI0F29337g.
- L_Alanine + ATP + tRNA Ala → L Alanyl tRNA Ala + AMP + Diphosphate in the cytoplasm. Alanyl tRNA synthetase (EC 6.1.1.7), encoded by YALI0B04180g.
- L_Aspartate + ATP + L_Glutamine + H2O → AMP + L_Asparagine + L_Glutamate + H + Diphosphate in the cytoplasm. asparagine synthase glutamine hydrolysing (EC 6.3.5.4), encoded by YALI0A13387g or YALI0F28149g.
- L_Aspartate + ATP → 4 Phospho L aspartate + ADP in the cytoplasm. aspartate kinase irreversible, encoded by YALI0D11704g.
- 4 Phospho L aspartate + H + Nicotinamide adenine dinucleotide phosphate reduced → L Aspartate 4 semialdehyde + NADP+ + Phosphate in the cytoplasm. aspartate semialdehyde dehydrogenase irreversible, encoded by YALI0D13596g.
- 2_Oxoglutarate + L_Aspartate ⇌ L_Glutamate + Oxaloacetate in the peroxisome. aspartate transaminase peroxisomal (EC 2.6.1.1), encoded by YALI0F29337g.
- L_Aspartate + ATP + tRNA Asp → AMP + L Aspartyl tRNA Asp + Diphosphate in the cytoplasm. Aspartyl tRNA synthetase (EC 6.1.1.12, 6.1.1.23), encoded by YALI0D22264g.
- L_Aspartate + ATP + tRNA Asp → AMP + L Aspartyl tRNA Asp + Diphosphate in the mitochondrion. Aspartyl tRNA synthetase mitochondrial (EC 6.1.1.12, 6.1.1.23), encoded by YALI0F26433g.
- Acetyl_CoA + L_Carnitine → O_Acetylcarnitine + Coenzyme_A in the cytoplasm. carnitine O acetyltransferase, no gene assigned.
- S Adenosyl L methionine + L_Homocysteine → S Adenosyl L homocysteine + H + L_Methionine in the cytoplasm. homocysteine S methyltransferase (EC 2.1.1, 2.1.1.10), encoded by YALI0F25641g.
- O_Acetylcarnitine + Coenzyme_A → Acetyl_CoA + L_Carnitine in the mitochondrion. carnitine O aceyltransferase forward reaction mitochondrial, encoded by YALI0F21197g.
- Acetyl_CoA + L_Carnitine → O_Acetylcarnitine + Coenzyme_A in the mitochondrion. carnitine O acetyltransferase reverse direction mitochondrial (EC 2.3.1.7), encoded by YALI0B10340g.

Genes: YALI0D06325g, YALI0B04180g, YALI0D13596g, YALI0A13387g, YALI0F28149g, YALI0D11704g, YALI0F29337g, YALI0B02178g, YALI0D22264g, YALI0F26433g, YALI0F21197g, YALI0B10340g, YALI0F25641g